A KEGG organism pathway
Organism: Hyphomicrobium nitrativorans (Prokaryotes > Bacteria > Alphaproteobacteria > Hyphomicrobium)
Genes are placed on KEGG's reference pathway by orthology. The organism may not use every step.

Reaction sequence 1:
1. Glycerone phosphate <=> D-Glyceraldehyde 3-phosphate. D-Glyceraldehyde 3-phosphate <=> Glycerone phosphate (R01015, EC 5.3.1.1). Catalysed by triosephosphate isomerase (TIM): W911_08315.
2. D-Glyceraldehyde 3-phosphate <=> 3-Phospho-D-glyceroyl phosphate. D-Glyceraldehyde 3-phosphate + Orthophosphate + NAD+ <=> 3-Phospho-D-glyceroyl phosphate + NADH + H+ (R01061, EC 1.2.1.12). Catalysed by glyceraldehyde 3-phosphate dehydrogenase (phosphorylating): gapA (W911_08385).
3. 3-Phospho-D-glyceroyl phosphate <=> 3-Phospho-D-glycerate. ATP + 3-Phospho-D-glycerate <=> ADP + 3-Phospho-D-glyceroyl phosphate (R01512, EC 2.7.2.3). Catalysed by phosphoglycerate kinase: pgk (W911_11130).
4. 3-Phospho-D-glycerate <=> 2-Phospho-D-glycerate. 2-Phospho-D-glycerate <=> 3-Phospho-D-glycerate (R01518, EC 5.4.2.11). Catalysed by 2,3-bisphosphoglycerate-dependent phosphoglycerate mutase: W911_01965.
5. 2-Phospho-D-glycerate <=> Phosphoenolpyruvate. 2-Phospho-D-glycerate <=> Phosphoenolpyruvate + H2O (R00658, EC 4.2.1.11). Catalysed by enolase 1/2/3: eno (W911_10930).
6. Phosphoenolpyruvate => Pyruvate. ATP + Pyruvate <=> ADP + Phosphoenolpyruvate (R00200, EC 2.7.1.40). Catalysed by pyruvate kinase: W911_15325.

Reaction sequence 2:
1. D-Fructose 6-phosphate + D-Glyceraldehyde 3-phosphate <=> D-Erythrose 4-phosphate + D-Xylulose 5-phosphate (R01067, EC 2.2.1.1). Catalysed by transketolase: W911_11135.
2. D-Erythrose 4-phosphate + D-Fructose 6-phosphate <=> Sedoheptulose 7-phosphate + D-Glyceraldehyde 3-phosphate. Sedoheptulose 7-phosphate + D-Glyceraldehyde 3-phosphate <=> D-Erythrose 4-phosphate + D-Fructose 6-phosphate (R08575, EC 2.2.1.2). Catalysed by transaldolase: W911_02330.
3. Sedoheptulose 7-phosphate + D-Glyceraldehyde 3-phosphate <=> D-Ribose 5-phosphate + D-Xylulose 5-phosphate (R01641, EC 2.2.1.1). Catalysed by transketolase: W911_11135.
4. D-Xylulose 5-phosphate <=> D-Ribulose 5-phosphate. D-Ribulose 5-phosphate <=> D-Xylulose 5-phosphate (R01529, EC 5.1.3.1). Catalysed by ribulose-phosphate 3-epimerase: W911_05875.
5. D-Ribulose 5-phosphate <=> D-Ribose 5-phosphate. D-Ribose 5-phosphate <=> D-Ribulose 5-phosphate (R01056, EC 5.3.1.6). Catalysed by ribose 5-phosphate isomerase A: W911_10270.

Reaction sequence 3:
1. 3-Phospho-D-glycerate => 3-Phosphonooxypyruvate. 3-Phospho-D-glycerate + NAD+ <=> 3-Phosphonooxypyruvate + NADH + H+ (R01513, EC 1.1.1.95). Catalysed by D-3-phosphoglycerate dehydrogenase / 2-oxoglutarate reductase: W911_02490.
2. 3-Phosphonooxypyruvate => O-Phospho-L-serine. O-Phospho-L-serine + 2-Oxoglutarate <=> 3-Phosphonooxypyruvate + L-Glutamate (R04173, EC 2.6.1.52). Catalysed by phosphoserine aminotransferase: W911_07365.
3. O-Phospho-L-serine => L-Serine. O-Phospho-L-serine + H2O <=> L-Serine + Orthophosphate (R00582, EC 3.1.3.3). Catalysed by phosphoserine phosphatase: W911_13495.

Reaction sequence 4:
1. Oxaloacetate + Acetyl-CoA <=> Citrate. Citrate + CoA <=> Acetyl-CoA + H2O + Oxaloacetate (R00351, EC 2.3.3.1). Catalysed by citrate synthase: gltA (W911_11220).
2. Citrate => Isocitrate. Citrate <=> cis-Aconitate + H2O (R01325, EC 4.2.1.3). Catalysed by aconitate hydratase: W911_01805. Then: Isocitrate <=> cis-Aconitate + H2O (R01900, EC 4.2.1.3). Catalysed by aconitate hydratase: W911_01805. Alternatively: Citrate <=> Isocitrate (R01324, EC 4.2.1.3). Catalysed by aconitate hydratase: W911_01805.
3. Isocitrate => 2-Oxoglutarate. Isocitrate + NADP+ <=> Oxalosuccinate + NADPH + H+ (R01899, EC 1.1.1.42). Catalysed by isocitrate dehydrogenase: W911_11765. Then: Oxalosuccinate <=> 2-Oxoglutarate + CO2 (R00268, EC 1.1.1.42). Catalysed by isocitrate dehydrogenase: W911_11765. Alternatively: Isocitrate + NADP+ <=> 2-Oxoglutarate + CO2 + NADPH + H+ (R00267, EC 1.1.1.42). Catalysed by isocitrate dehydrogenase: W911_11765.

Reaction sequence 5:
1. Propanoyl-CoA => (S)-Methylmalonyl-CoA. ATP + Propanoyl-CoA + HCO3- <=> ADP + Orthophosphate + (S)-Methylmalonyl-CoA (R01859, EC 6.4.1.3). Catalysed by propionyl-CoA carboxylase alpha subunit: W911_08695; propionyl-CoA carboxylase beta subunit: W911_01025.
2. (S)-Methylmalonyl-CoA => (R)-Methylmalonyl-CoA. (R)-Methylmalonyl-CoA <=> (S)-Methylmalonyl-CoA (R02765, EC 5.1.99.1). Catalysed by methylmalonyl-CoA/ethylmalonyl-CoA epimerase: W911_15945.
3. (R)-Methylmalonyl-CoA <=> Succinyl-CoA (R00833, EC 5.4.99.2). Catalysed by methylmalonyl-CoA mutase: W911_15050, W911_15055.

Reaction sequence 6:
1. L-Serine => O-Acetyl-L-serine. L-Serine + Acetyl-CoA <=> O-Acetyl-L-serine + CoA (R00586, EC 2.3.1.30). Catalysed by serine O-acetyltransferase: W911_12320, W911_13575.
2. O-Acetyl-L-serine + Hydrogen sulfide => L-Cysteine. O-Acetyl-L-serine + Hydrogen sulfide <=> L-Cysteine + Acetate (R00897, EC 2.5.1.47). Catalysed by cysteine synthase: W911_03200, W911_13590.

Reaction sequence 7:
1. Phosphoenolpyruvate + CO2 => Oxaloacetate. Orthophosphate + Oxaloacetate <=> H2O + Phosphoenolpyruvate + CO2 (R00345, EC 4.1.1.31). Catalysed by phosphoenolpyruvate carboxylase: W911_15820.
2. Oxaloacetate <=> (S)-Malate. (S)-Malate + NAD+ <=> Oxaloacetate + NADH + H+ (R00342, EC 1.1.1.37). Catalysed by malate dehydrogenase: W911_02285.

Reaction sequence 8 (genes listed for only part of it):
1. Acetyl-CoA <=> Acetoacetyl-CoA. 2 Acetyl-CoA <=> CoA + Acetoacetyl-CoA (R00238, EC 2.3.1.9). Catalysed by acetyl-CoA C-acetyltransferase: W911_02960, W911_04560, W911_11550.
2. Acetoacetyl-CoA <=> (R)-3-Hydroxybutanoyl-CoA. (R)-3-Hydroxybutanoyl-CoA + NADP+ <=> Acetoacetyl-CoA + NADPH + H+ (R01977, EC 1.1.1.36). Catalysed by acetoacetyl-CoA reductase: W911_02955.
3. (R)-3-Hydroxybutanoyl-CoA <=> Crotonoyl-CoA. (R)-3-Hydroxybutanoyl-CoA <=> Crotonoyl-CoA + H2O (R03027, EC 4.2.1.55). Catalysed by 3-hydroxybutyryl-CoA dehydratase: W911_16090.
4. Crotonoyl-CoA => (2S)-Ethylmalonyl-CoA. (2S)-Ethylmalonyl-CoA + NADP+ <=> Crotonoyl-CoA + CO2 + NADPH + H+ (R09291, EC 1.3.1.85). Catalysed by crotonyl-CoA carboxylase/reductase: W911_17400.
5. (2S)-Ethylmalonyl-CoA <=> (2R)-Ethylmalonyl-CoA (R09979, EC 5.1.99.1). Catalysed by methylmalonyl-CoA/ethylmalonyl-CoA epimerase: W911_15945.
6. (2R)-Ethylmalonyl-CoA <=> (2S)-Methylsuccinyl-CoA (R09292, EC 5.4.99.63). Catalysed by ethylmalonyl-CoA mutase: W911_17410.
7. (2S)-Methylsuccinyl-CoA => 2-Methylfumaryl-CoA. (2S)-Methylsuccinyl-CoA + Electron-transferring flavoprotein <=> 2-Methylfumaryl-CoA + Reduced electron-transferring flavoprotein (R09293, EC 1.3.8.12). Catalysed by (2S)-methylsuccinyl-CoA dehydrogenase: W911_17390.
8. 2-Methylfumaryl-CoA <=> L-erythro-3-Methylmalyl-CoA. L-erythro-3-Methylmalyl-CoA <=> 2-Methylfumaryl-CoA + H2O (R05076, EC 4.2.1.148). Catalysed by 2-methylfumaryl-CoA hydratase: W911_01750.
9. L-erythro-3-Methylmalyl-CoA <=> Propanoyl-CoA + Glyoxylate. Propanoyl-CoA + Glyoxylate <=> L-erythro-3-Methylmalyl-CoA (R00934, EC 4.1.3.24). Catalysed by malyl-CoA/(S)-citramalyl-CoA lyase: W911_10365, W911_15805.
10. Glyoxylate <=> L-Malyl-CoA. L-Malyl-CoA <=> Acetyl-CoA + Glyoxylate (R00473, EC 4.1.3.24). Catalysed by malyl-CoA/(S)-citramalyl-CoA lyase: W911_10365, W911_15805.
11. L-Malyl-CoA => (S)-Malate. Reaction R10612. No gene is listed for this step.
12. From the product of step 9: Propanoyl-CoA => (S)-Methylmalonyl-CoA. Reaction R01859 (W911_08695, W911_01025), as in step 1 of reaction sequence 5.
13. (S)-Methylmalonyl-CoA => (R)-Methylmalonyl-CoA. Reaction R02765 (W911_15945), as in step 2 of reaction sequence 5.
14. (R)-Methylmalonyl-CoA => Succinyl-CoA. Reaction R00833 (W911_15050, W911_15055), as in step 3 of reaction sequence 5.

Reaction sequence 9 (genes listed for only part of it):
1. CO2 + D-Ribulose 1,5-bisphosphate => 3-Phospho-D-glycerate. Reaction R00024. No gene is listed for this step.
2. 3-Phospho-D-glycerate <=> 3-Phospho-D-glyceroyl phosphate. Reaction R01512 (pgk), as in step 3 of reaction sequence 1.
3. 3-Phospho-D-glyceroyl phosphate <=> D-Glyceraldehyde 3-phosphate. Reaction R01061 (gapA), as in step 2 of reaction sequence 1.
4. D-Glyceraldehyde 3-phosphate <=> Glycerone phosphate. Reaction R01015 (W911_08315), as in step 1 of reaction sequence 1.
5. D-Glyceraldehyde 3-phosphate + Glycerone phosphate <=> D-Fructose 1,6-bisphosphate. D-Fructose 1,6-bisphosphate <=> Glycerone phosphate + D-Glyceraldehyde 3-phosphate (R01068, EC 4.1.2.13). Catalysed by fructose-bisphosphate aldolase, class I: W911_08360.
6. D-Fructose 1,6-bisphosphate => D-Fructose 6-phosphate. D-Fructose 1,6-bisphosphate + H2O <=> D-Fructose 6-phosphate + Orthophosphate (R00762, EC 3.1.3.11). Catalysed by fructose-1,6-bisphosphatase I: W911_05900.
7. D-Fructose 6-phosphate + D-Glyceraldehyde 3-phosphate <=> D-Erythrose 4-phosphate + D-Xylulose 5-phosphate. Reaction R01067 (W911_11135), as in step 1 of reaction sequence 2.
8. D-Erythrose 4-phosphate + Glycerone phosphate => Sedoheptulose 1,7-bisphosphate. Sedoheptulose 1,7-bisphosphate <=> Glycerone phosphate + D-Erythrose 4-phosphate (R01829, EC 4.1.2.13). Catalysed by fructose-bisphosphate aldolase, class I: W911_08360.
9. From the product of step 7: D-Erythrose 4-phosphate + D-Fructose 6-phosphate <=> Sedoheptulose 7-phosphate + D-Glyceraldehyde 3-phosphate. Reaction R08575 (W911_02330), as in step 2 of reaction sequence 2.
10. From the product of step 8: Sedoheptulose 1,7-bisphosphate => Sedoheptulose 7-phosphate. Reaction R01845. No gene is listed for this step.
11. Sedoheptulose 7-phosphate + D-Glyceraldehyde 3-phosphate <=> D-Ribose 5-phosphate + D-Xylulose 5-phosphate. Reaction R01641 (W911_11135), as in step 3 of reaction sequence 2.
12. D-Ribose 5-phosphate <=> D-Ribulose 5-phosphate. Reaction R01056 (W911_10270), as in step 5 of reaction sequence 2.
13. From the product of step 11: D-Xylulose 5-phosphate <=> D-Ribulose 5-phosphate. Reaction R01529 (W911_05875), as in step 4 of reaction sequence 2.
14. D-Ribulose 5-phosphate => D-Ribulose 1,5-bisphosphate. ATP + D-Ribulose 5-phosphate <=> ADP + D-Ribulose 1,5-bisphosphate (R01523, EC 2.7.1.19). Catalysed by phosphoribulokinase: W911_05895.

Reaction sequence 10 (genes listed for only part of it):
1. Acetyl-CoA => Malonyl-CoA. ATP + Acetyl-CoA + HCO3- <=> ADP + Orthophosphate + Malonyl-CoA (R00742, EC 6.4.1.2). Catalysed by acetyl-CoA carboxylase, biotin carboxylase subunit: W911_05245; acetyl-CoA carboxylase carboxyl transferase subunit alpha: W911_00640; acetyl-CoA carboxylase carboxyl transferase subunit beta: W911_17205; acetyl-CoA carboxylase biotin carboxyl carrier protein: W911_05240.
2. Malonyl-CoA => 3-Oxopropanoate. Reaction R00740. No gene is listed for this step.
3. 3-Oxopropanoate => 3-Hydroxypropanoate. Reaction R09289. No gene is listed for this step.
4. 3-Hydroxypropanoate => 3-Hydroxypropionyl-CoA. Reaction R09286. No gene is listed for this step.
5. 3-Hydroxypropionyl-CoA => Propenoyl-CoA. 3-Hydroxypropionyl-CoA <=> Propenoyl-CoA + H2O (R03045, EC 4.2.1.17). Catalysed by 3-hydroxyacyl-CoA dehydrogenase / enoyl-CoA hydratase / 3-hydroxybutyryl-CoA epimerase: W911_11555.
6. Propenoyl-CoA => Propanoyl-CoA. Reaction R00919. No gene is listed for this step.
7. Propanoyl-CoA => (S)-Methylmalonyl-CoA. Reaction R01859 (W911_08695, W911_01025), as in step 1 of reaction sequence 5.
8. (S)-Methylmalonyl-CoA => (R)-Methylmalonyl-CoA. Reaction R02765 (W911_15945), as in step 2 of reaction sequence 5.
9. (R)-Methylmalonyl-CoA => Succinyl-CoA. Reaction R00833 (W911_15050, W911_15055), as in step 3 of reaction sequence 5.
10. Succinyl-CoA <=> Succinate. Reaction R00406. No gene is listed for this step.
11. Succinate <=> Fumarate. Quinone + Succinate <=> Hydroquinone + Fumarate (R02164, EC 1.3.5.1). Catalysed by succinate dehydrogenase flavoprotein subunit: W911_01730; succinate dehydrogenase iron-sulfur subunit: sdhB (W911_02265); succinate dehydrogenase cytochrome b subunit: W911_01740; succinate dehydrogenase membrane anchor subunit: W911_01735.
12. Fumarate <=> (S)-Malate. (S)-Malate <=> Fumarate + H2O (R01082, EC 4.2.1.2). Catalysed by fumarate hydratase, class II: fumC (W911_15685).
13. (S)-Malate <=> L-Malyl-CoA. Reaction R00406. No gene is listed for this step.
14. L-Malyl-CoA <=> Acetyl-CoA + Glyoxylate. Reaction R00473 (W911_10365, W911_15805), as in step 10 of reaction sequence 8.
15. From the product of step 6: Propanoyl-CoA <=> L-erythro-3-Methylmalyl-CoA. Reaction R00934 (W911_10365, W911_15805), as in step 9 of reaction sequence 8.
16. L-erythro-3-Methylmalyl-CoA <=> 2-Methylfumaryl-CoA. Reaction R05076 (W911_01750), as in step 8 of reaction sequence 8.
17. 2-Methylfumaryl-CoA => 3-Methylfumaryl-CoA. Reaction R09283. No gene is listed for this step.
18. 3-Methylfumaryl-CoA => (3S)-Citramalyl-CoA. Reaction R09282. No gene is listed for this step.
19. (3S)-Citramalyl-CoA <=> Acetyl-CoA + Pyruvate (R00237, EC 4.1.3.25). Catalysed by malyl-CoA/(S)-citramalyl-CoA lyase: W911_10365, W911_15805.

Reaction sequence 11 (genes listed for only part of it):
1. Glycine => L-Serine. 5,10-Methylenetetrahydrofolate + Glycine + H2O <=> Tetrahydrofolate + L-Serine (R00945, EC 2.1.2.1). Catalysed by glycine hydroxymethyltransferase: W911_09335.
2. L-Serine => Hydroxypyruvate. L-Serine + Glyoxylate <=> Hydroxypyruvate + Glycine (R00588, EC 2.6.1.45). Catalysed by alanine-glyoxylate transaminase / serine-glyoxylate transaminase / serine-pyruvate transaminase: W911_03210, W911_15800.
3. Hydroxypyruvate => D-Glycerate. Reaction R01388. No gene is listed for this step.
4. D-Glycerate => 2-Phospho-D-glycerate. Reaction R08572. No gene is listed for this step.
5. 2-Phospho-D-glycerate <=> Phosphoenolpyruvate. Reaction R00658 (eno), as in step 5 of reaction sequence 1.
6. Phosphoenolpyruvate => Oxaloacetate. Reaction R00345 (W911_15820), as in step 1 of reaction sequence 7.
7. Oxaloacetate <=> (S)-Malate. Reaction R00342 (W911_02285), as in step 2 of reaction sequence 7.
8. (S)-Malate => L-Malyl-CoA. ATP + (S)-Malate + CoA <=> ADP + Orthophosphate + L-Malyl-CoA (R01256, EC 6.2.1.9). Catalysed by malate-CoA ligase subunit alpha: W911_15815; malate-CoA ligase subunit beta: sucC (W911_15810).
9. L-Malyl-CoA <=> Glyoxylate. Reaction R00473 (W911_10365, W911_15805), as in step 10 of reaction sequence 8.
10. Glyoxylate => Glycine. Reaction R00588 (W911_03210, W911_15800), as in step 2 of reaction sequence 11.

Further reactions:
* Crotonoyl-CoA <=> (S)-3-Hydroxybutanoyl-CoA. (S)-3-Hydroxybutanoyl-CoA <=> Crotonoyl-CoA + H2O (R03026, EC 4.2.1.17). Catalysed by 3-hydroxyacyl-CoA dehydrogenase / enoyl-CoA hydratase / 3-hydroxybutyryl-CoA epimerase: W911_11555.
* (S)-3-Hydroxybutanoyl-CoA <=> Acetoacetyl-CoA. (S)-3-Hydroxybutanoyl-CoA + NAD+ <=> Acetoacetyl-CoA + NADH + H+ (R01975, EC 1.1.1.35). Catalysed by 3-hydroxyacyl-CoA dehydrogenase / enoyl-CoA hydratase / 3-hydroxybutyryl-CoA epimerase: W911_11555.
* Succinate <=> Succinyl-CoA. ATP + Succinate + CoA <=> ADP + Orthophosphate + Succinyl-CoA (R00405, EC 6.2.1.5). Catalysed by succinyl-CoA synthetase alpha subunit: W911_02295; succinyl-CoA synthetase beta subunit: sucC (W911_02290).
* Pyruvate => Phosphoenolpyruvate. ATP + Pyruvate + Orthophosphate <=> AMP + Phosphoenolpyruvate + Diphosphate (R00206, EC 2.7.9.1). Catalysed by pyruvate, orthophosphate dikinase: W911_06695.
* alpha-D-Glucose 6-phosphate <=> D-Fructose 6-phosphate (R13199, EC 5.3.1.9). Catalysed by glucose-6-phosphate isomerase: W911_16140.
* Hydrogen peroxide => Oxygen. 2 Hydrogen peroxide <=> Oxygen + 2 H2O (R00009, EC 1.11.1.6). Catalysed by catalase: W911_07460.
* Glyoxylate + L-Glutamate => 2-Oxoglutarate + Glycine. Glycine + 2-Oxoglutarate <=> Glyoxylate + L-Glutamate (R00372, EC 2.6.1.44). Catalysed by alanine-glyoxylate transaminase / serine-glyoxylate transaminase / serine-pyruvate transaminase: W911_03210, W911_15800.
* Glyoxylate => Glycine. L-Alanine + Glyoxylate <=> Pyruvate + Glycine (R00369, EC 2.6.1.44). Catalysed by alanine-glyoxylate transaminase / serine-glyoxylate transaminase / serine-pyruvate transaminase: W911_03210, W911_15800.
* Glycine => Ammonia. Glycine + Tetrahydrofolate + NAD+ <=> 5,10-Methylenetetrahydrofolate + Ammonia + CO2 + NADH + H+ (R01221, EC 1.4.1.27). Catalysed by dihydrolipoyl dehydrogenase: W911_01445, W911_14380.
* CO2 <=> Formylmethanofuran. Formylmethanofuran + 2 Oxidized ferredoxin + H2O <=> Methanofuran + 2 Reduced ferredoxin + CO2 + 2 H+ (R03015, EC 1.2.7.12). Catalysed by formylmethanofuran dehydrogenase subunit A: W911_13335; formylmethanofuran dehydrogenase subunit B: W911_13330; formylmethanofuran dehydrogenase subunit C: W911_13345.
* Formylmethanofuran => 5-Formyl-5,6,7,8-tetrahydromethanopterin. Formylmethanofuran + 5,6,7,8-Tetrahydromethanopterin <=> Methanofuran + 5-Formyl-5,6,7,8-tetrahydromethanopterin (R03390, EC 2.3.1.101). Catalysed by formylmethanofuran--tetrahydromethanopterin N-formyltransferase: W911_13340.
* 5-Formyl-5,6,7,8-tetrahydromethanopterin <=> 5,10-Methenyltetrahydromethanopterin. 5,10-Methenyltetrahydromethanopterin + H2O <=> 5-Formyl-5,6,7,8-tetrahydromethanopterin + H+ (R03464, EC 3.5.4.27). Catalysed by methenyltetrahydromethanopterin cyclohydrolase: W911_13175.
* Acetate => Acetyl-CoA. ATP + Acetate + CoA <=> AMP + Diphosphate + Acetyl-CoA (R00235, EC 6.2.1.1). Catalysed by acetyl-CoA synthetase: W911_01195.
* Formate + Tetrahydrofolate => 10-Formyltetrahydrofolate. Tetrahydrofolate + Formate + ATP <=> ADP + Orthophosphate + 10-Formyltetrahydrofolate (R00943, EC 6.3.4.3). Catalysed by formate--tetrahydrofolate ligase: W911_06235, W911_15855.
* 10-Formyltetrahydrofolate => 5,10-Methenyltetrahydrofolate. 5,10-Methenyltetrahydrofolate + H2O <=> 10-Formyltetrahydrofolate + H+ (R01655, EC 3.5.4.9). Catalysed by methylenetetrahydrofolate dehydrogenase (NADP+) / methenyltetrahydrofolate cyclohydrolase: W911_03740; methenyltetrahydrofolate cyclohydrolase: W911_06240.
* 5,10-Methenyltetrahydrofolate => 5,10-Methylenetetrahydrofolate. 5,10-Methylenetetrahydrofolate + NADP+ <=> 5,10-Methenyltetrahydrofolate + NADPH (R01220, EC 1.5.1.5). Catalysed by methylenetetrahydrofolate dehydrogenase (NADP+) / methenyltetrahydrofolate cyclohydrolase: W911_03740.
* 5,10-Methylenetetrahydrofolate => 5-Methyltetrahydrofolate. 5-Methyltetrahydrofolate + NAD+ <=> 5,10-Methylenetetrahydrofolate + NADH + H+ (R07168, EC 1.5.1.54). Catalysed by methylenetetrahydrofolate reductase (NADH): metF (W911_06250), metF (W911_12355).
* 3-Oxopropanoate => Acetyl-CoA. 3-Oxopropanoate + CoA + NAD+ <=> Acetyl-CoA + CO2 + NADH + H+ (R00705, EC 1.2.1.18, 1.2.1.27). Catalysed by malonate-semialdehyde dehydrogenase (acetylating) / methylmalonate-semialdehyde dehydrogenase: W911_10415.
* 3-Oxopropanoate => Acetyl-CoA. 3-Oxopropanoate + CoA + NADP+ <=> Acetyl-CoA + CO2 + NADPH + H+ (R00706, EC 1.2.1.18). Catalysed by malonate-semialdehyde dehydrogenase (acetylating) / methylmalonate-semialdehyde dehydrogenase: W911_10415.
* Dihydrolipoylprotein => Lipoylprotein. Dihydrolipoylprotein + NAD+ <=> Lipoylprotein + NADH + H+ (R03815, EC 1.8.1.4). Catalysed by dihydrolipoyl dehydrogenase: W911_01445, W911_14380.
* Methanol => Formaldehyde. Methanol + 2 Ferricytochrome cL <=> Formaldehyde + 2 Ferrocytochrome cL + 2 H+ (R01146, EC 1.1.2.7). Catalysed by methanol dehydrogenase (cytochrome c) subunit 1: W911_14545; methanol dehydrogenase (cytochrome c) subunit 2: W911_14530.
* D-Ribose 5-phosphate <=> 5-Phospho-alpha-D-ribose 1-diphosphate. ATP + D-Ribose 5-phosphate <=> AMP + 5-Phospho-alpha-D-ribose 1-diphosphate (R01049, EC 2.7.6.1). Catalysed by ribose-phosphate pyrophosphokinase: W911_17150.
* (Z)-But-2-ene-1,2,3-tricarboxylate <=> (2S,3R)-3-Hydroxybutane-1,2,3-tricarboxylate. (2S,3R)-3-Hydroxybutane-1,2,3-tricarboxylate <=> (Z)-But-2-ene-1,2,3-tricarboxylate + H2O (R04425, EC 4.2.1.99). Catalysed by aconitate hydratase A / 2-methylisocitrate dehydratase: W911_01805.
* Isocitrate => Glyoxylate. Isocitrate <=> Succinate + Glyoxylate (R00479, EC 4.1.3.1). Catalysed by isocitrate/methylisocitrate lyase: W911_09440.
* Pyruvate => Acetyl-CoA. Pyruvate + CoA + NAD+ <=> Acetyl-CoA + CO2 + NADH + H+ (R00209, EC 1.2.1.104). Catalysed by pyruvate dehydrogenase E1 component subunit alpha: W911_10940; pyruvate dehydrogenase E1 component subunit beta: W911_10945; pyruvate dehydrogenase E1 component: aceE (W911_07030), aceE (W911_14370); dihydrolipoyl dehydrogenase: W911_01445, W911_14380; pyruvate dehydrogenase E2 component (dihydrolipoyllysine-residue acetyltransferase): W911_14375.
* (S)-3-Hydroxybutanoyl-CoA <=> Acetoacetyl-CoA. (S)-3-Hydroxybutanoyl-CoA + NADP+ <=> Acetoacetyl-CoA + NADPH + H+ (R01976, EC 1.1.1.157). Catalysed by 3-hydroxybutyryl-CoA dehydrogenase: W911_02445.
* 2-Oxoglutarate => Succinyl-CoA. 2-Oxoglutarate + CoA + NAD+ <=> Succinyl-CoA + CO2 + NADH + H+ (R08549, EC 1.2.1.105). Catalysed by 2-oxoglutarate dehydrogenase E1 component: sucA (W911_02305); dihydrolipoyl dehydrogenase: W911_01445, W911_14380.
* alpha-D-Glucose 6-phosphate <=> beta-D-Fructose 6-phosphate (R02740, EC 5.3.1.9). Catalysed by glucose-6-phosphate isomerase: W911_16140.
* L-Serine => Ammonia + Pyruvate. L-Serine <=> Pyruvate + Ammonia (R00220, EC 4.3.1.19). Catalysed by threonine dehydratase: W911_11495.
* Formylmethanofuran => Formate. Formylmethanofuran + H2O <=> Formate + Methanofuran (R08060, EC 1.2.7.12). Catalysed by formylmethanofuran dehydrogenase subunit A: W911_13335; formylmethanofuran dehydrogenase subunit B: W911_13330; formylmethanofuran dehydrogenase subunit C: W911_13345.
* Formate => CO2. Formate + NAD+ <=> H+ + CO2 + NADH (R00519, EC 1.17.1.9). Catalysed by formate dehydrogenase: W911_08150; formate dehydrogenase major subunit: W911_12770; formate dehydrogenase iron-sulfur subunit: W911_12775; formate dehydrogenase subunit delta: W911_12760; formate dehydrogenase subunit gamma: W911_12780.
* 5,10-Methylenetetrahydromethanopterin => 5,10-Methenyltetrahydromethanopterin. 5,10-Methylenetetrahydromethanopterin + NADP+ <=> 5,10-Methenyltetrahydromethanopterin + NADPH (R08059, EC 1.5.1.-). Catalysed by methylene-tetrahydromethanopterin dehydrogenase: W911_06760, W911_13165.
* Formaldehyde => 5,10-Methylenetetrahydromethanopterin. 5,6,7,8-Tetrahydromethanopterin + Formaldehyde <=> 5,10-Methylenetetrahydromethanopterin + H2O (R08058, EC 4.2.1.147). Catalysed by 5,6,7,8-tetrahydromethanopterin hydro-lyase: W911_00020, W911_13190.

The pathway described above: Carbon metabolism - Hyphomicrobium nitrativorans
KEGG pathway hni01200
Class: Pathway map

Carbon metabolism is the most basic aspect of life. This map presents an overall view of central carbon metabolism, where the number of carbons is shown for each compound denoted by a circle, excluding a cofactor (CoA, CoM, THF, or THMPT) that is replaced by an asterisk. The map contains carbon utilization pathways of glycolysis (map00010), pentose phosphate pathway (map00030), and citrate cycle (map00020), and six known carbon fixation pathways (map00710 and map00720) as well as some pathways of methane metabolism (map00680). The six carbon fixation pathways are: (1) reductive pentose phosphate cycle (Calvin cycle) in plants and cyanobacteria that perform oxygenic photosynthesis, (2) reductive citrate cycle in photosynthetic green sulfur bacteria and some chemolithoautotrophs, (3) 3-hydroxypropionate bi-cycle in photosynthetic green nonsulfur bacteria, two variants of 4-hydroxybutyrate pathways in Crenarchaeota called (4) hydroxypropionate-hydroxybutyrate cycle and (5) dicarboxylate-hydroxybutyrate cycle, and (6) reductive acetyl-CoA pathway in methanogenic bacteria.

Modules complete in this genome:
* Serine biosynthesis, glycerate-3P => serine (M00020)
* Cysteine biosynthesis, serine => cysteine (M00021)
* Citrate cycle, first carbon oxidation, oxaloacetate => 2-oxoglutarate (M00010)
* Glycolysis, core module involving three-carbon compounds (M00002)
* PRPP biosynthesis, ribose-5P => PRPP (M00005)
* Pentose phosphate pathway, non-oxidative phase, fructose-6P => ribose-5P (M00007)
* Propanoyl-CoA metabolism, propanoyl-CoA => succinyl-CoA (M00741)
* CAM (Crassulacean acid metabolism), dark (M00168)
* Pyruvate oxidation, pyruvate => acetyl-CoA (M00307)
